# Cardiolipin Biosynthesis CL(10:0/i-12:0/21:0/22:0) (SMP0180313)

Organism: Homo sapiens
Category: Metabolite Pathway / Metabolic

## Summary
Cardiolipin (CL) is an important component of the inner mitochondrial membrane where it constitutes about 20% of the total lipid composition. It is essential for the optimal function of numerous enzymes that are involved in mitochondrial energy metabolism (Wikipedia). Cardiolipin biosynthesis occurs mainly in the mitochondria, but there also exists an alternative synthesis route for CDP-diacylglycerol that takes place in the endoplasmic reticulum. This second route may supplement this pathway. All membrane-localized enzymes are coloured dark green in the image. First, dihydroxyacetone phosphate (or glycerone phosphate) from glycolysis is used by the cytosolic enzyme glycerol-3-phosphate dehydrogenase [NAD(+)] to synthesize sn-glycerol 3-phosphate. Second, the mitochondrial outer membrane enzyme glycerol-3-phosphate acyltransferase esterifies an acyl-group to the sn-1 position of sn-glycerol 3-phosphate to form 1-acyl-sn-glycerol 3-phosphate (lysophosphatidic acid or LPA). Third, the enzyme 1-acyl-sn-glycerol-3-phosphate acyltransferase converts LPA into phosphatidic acid (PA or 1,2-diacyl-sn-glycerol 3-phosphate) by esterifying an acyl-group to the sn-2 position of the glycerol backbone. PA is then transferred to the inner mitochondrial membrane to continue cardiolipin synthesis. Fourth, magnesium-dependent phosphatidate cytidylyltransferase catalyzes the conversion of PA into CDP-diacylglycerol. Fifth, CDP-diacylglycerol--glycerol-3-phosphate 3-phosphatidyltransferase synthesizes phosphatidylglycerophosphate (PGP). Sixth, phosphatidylglycerophosphatase and protein-tyrosine phosphatase dephosphorylates PGP to form phosphatidylglycerol (PG). Last, cardiolipin synthase catalyzes the synthesis of cardiolipin by transferring a phosphatidyl group from a second CDP-diacylglycerol to PG. It requires a divalent metal cation cofactor.

## References
PMID 16678169, PMID 21173190, PMID 22409430, PMID 16460752, PMID 24549054, PMID 7772607, PMID 14702039, PMID 17974005